A KEGG organism pathway
Organism: Heyndrickxia coagulans DSM 1 = ATCC 7050 (Prokaryotes > Bacteria > Bacilli > Heyndrickxia)
Projected from a reference pathway through KEGG orthologs, so not all of it need apply to this organism.

[Reaction sequence 1]
Step 1: L-Aspartate => Iminoaspartate. L-Aspartate + Oxygen <=> Iminoaspartate + Hydrogen peroxide (R00481, EC 1.4.3.16). Catalysed by L-aspartate oxidase: nadB (BF29_2953).
Step 2: Iminoaspartate => Quinolinate. Quinolinate + 2 H2O + Orthophosphate <=> Iminoaspartate + Glycerone phosphate (R04292, EC 2.5.1.72). Catalysed by quinolinate synthase: nadA (BF29_2951).
Step 3: Quinolinate => Nicotinate D-ribonucleotide. Nicotinate D-ribonucleotide + Diphosphate + CO2 <=> Quinolinate + 5-Phospho-alpha-D-ribose 1-diphosphate (R03348, EC 2.4.2.19). Catalysed by nicotinate-nucleotide pyrophosphorylase (carboxylating): nadC (BF29_2952).
Step 4: Nicotinate D-ribonucleotide <=> Deamino-NAD+. ATP + Nicotinate D-ribonucleotide <=> Diphosphate + Deamino-NAD+ (R03005, EC 2.7.7.18). Catalysed by nicotinate-nucleotide adenylyltransferase: nadD (BF29_818).
Step 5: Deamino-NAD+ => NAD+. ATP + Deamino-NAD+ + Ammonia <=> AMP + Diphosphate + NAD+ (R00189, EC 6.3.1.5). Catalysed by NAD+ synthase: nadE (BF29_1942).

[Further reactions]
* Succinate semialdehyde => Succinate. Succinate semialdehyde + NAD+ + H2O <=> Succinate + NADH + H+ (R00713, EC 1.2.1.16). Catalysed by succinate-semialdehyde dehydrogenase / glutarate-semialdehyde dehydrogenase: BF29_2729.
* Succinate semialdehyde => Succinate. Succinate semialdehyde + NADP+ + H2O <=> Succinate + NADPH + H+ (R00714, EC 1.2.1.16, 1.2.1.79). Catalysed by succinate-semialdehyde dehydrogenase / glutarate-semialdehyde dehydrogenase: BF29_2729.
* Nicotinate D-ribonucleotide <=> Nicotinate. Nicotinate D-ribonucleotide + Diphosphate + ADP + Orthophosphate <=> Nicotinate + 5-Phospho-alpha-D-ribose 1-diphosphate + ATP + H2O + H+ (R01724, EC 6.3.4.21). Catalysed by nicotinate phosphoribosyltransferase: BF29_1943.
* Nicotinate D-ribonucleoside <=> Nicotinate. Nicotinate D-ribonucleoside + Orthophosphate <=> Nicotinate + alpha-D-Ribose 1-phosphate + H+ (R02295, EC 2.4.2.1). Catalysed by purine-nucleoside phosphorylase: deoD (BF29_1766).
* Nicotinamide D-ribonucleotide <=> NAD+. ATP + Nicotinamide D-ribonucleotide <=> Diphosphate + NAD+ (R00137, EC 2.7.7.18). Catalysed by nicotinate-nucleotide adenylyltransferase: nadD.
* NAD+ => NADP+. ATP + NAD+ <=> ADP + NADP+ (R00104, EC 2.7.1.23). Catalysed by NAD+ kinase: BF29_3377.
* Nicotinamide-beta-riboside <=> Nicotinamide. Nicotinamide-beta-riboside + Orthophosphate <=> Nicotinamide + alpha-D-Ribose 1-phosphate (R02294, EC 2.4.2.1). Catalysed by purine-nucleoside phosphorylase: deoD.

The pathway described above: Nicotinate and nicotinamide metabolism - Heyndrickxia coagulans DSM 1 = ATCC 7050
KEGG pathway bcoa00760
Class: Metabolism > Metabolism of cofactors and vitamins

[Modules complete in this genome]
* NAD biosynthesis, aspartate => quinolinate => NAD (M00115)
